Path2Models BMID000000140553: Sulfur metabolism
Organism: Bacillus megaterium (strain ATCC 12872 / QMB1551)
16 reactions and 28 genes.
The model assigns no subsystems; reactions are grouped by the KEGG pathway of their KEGG reaction, so a group may be only a fragment of its pathway. Arrows are two-way because the pipeline did not curate directions.

reaction | equation | compartment | EC | gene rule | PMID
O3-acetyl-L-serine:hydrogen-sulfide 2-amino-2-carboxyethyltransferase | acetate + L-cysteine zwitterion <=> O-acetyl-L-serine zwitterion + hydrogen sulfide | intracellular | 2.5.1.47, 2.5.1.49, 2.5.1.65, 4.2.99.8 | BMQ_0094 or BMQ_4595 or BMQ_4840 or MetaCyc_GHSY_94_MONOMER or MetaCyc_GHSY_4840_MONOMER | -
acetyl-CoA:L-serine O-acetyltransferase | CoA + O-acetyl-L-serine zwitterion <=> acetyl-CoA(4-) + L-serine | intracellular | 2.3.1.30 | BMQ_0114 or MetaCyc_GHSY_114_MONOMER | -
O4-succinyl-L-homoserine:hydrogen sulfide S-(3-amino-3-carboxypropyl)transferase | O-succinyl-L-homoserinate(1-) + hydrogen sulfide <=> homocysteine zwitterion + succinate(2-) | intracellular | 2.5.1.-, 2.5.1.48, 4.2.99.9 | BMQ_1415 or BMQ_1886 | -
Taurine, 2-oxoglutarate:O2 oxidoreductase (sulfite-forming) | CO(2) + ammonioacetaldehyde + succinate(2-) + HSO(3)(-) <=> 2-oxoglutarate + taurine + dioxygen | intracellular | 1.14.11.17 | BMQ_3320 or BMQ_3408 or MetaCyc_GHSY_3320_MONOMER or MetaCyc_GHSY_3408_MONOMER | -
alkanesulfonate, reduced-FMN:oxygen oxidoreductase | 2 H(+) + H2O + aldehyde + flavin mononucleotide + HSO(3)(-) <=> FMNH2 + dioxygen + an alkanesulfonate | intracellular | 1.14.14.5 | MetaCyc_GHSY_872_MONOMER or MetaCyc_GHSY_2883_MONOMER or MetaCyc_GHSY_4713_MONOMER | -
hydrogen-sulfide:NADP+ oxidoreductase | 3 H2O + 3 NADP(+) + hydrogen sulfide <=> 3 H(+) + 3 NADPH + HSO(3)(-) | intracellular | 1.8.1.2, 1.8.2.2 | BMQ_3096 or BMQ_3097 or MetaCyc_GHSY_3096_MONOMER or MetaCyc_GHSY_3097_MONOMER | -
adenosine 3',5'-bisphosphate,sulfite:oxidized-thioredoxin oxidoreductase (3'-phosphoadenosine-5'-phosphosulfate -forming) | H(+) + thioredoxin disulfide + adenosine 3',5'-bisphosphate + HSO(3)(-) <=> thioredoxin + 3'-phosphoadenosine-5'-phosphosulfate | intracellular | 1.8.4.8 | BMQ_4932 or MetaCyc_GHSY_4932_MONOMER | -
ATP:adenylylsulfate 3'-phosphotransferase | H(+) + 3'-phosphoadenosine-5'-phosphosulfate + ADP <=> adenosine 5'-phosphosulfate + ATP | intracellular | 2.7.1.25 | BMQ_4929 or MetaCyc_GHSY_4929_MONOMER | -
ATP:sulfate adenylyltransferase | H(+) + ATP + sulfate <=> diphosphate(3-) + adenosine 5'-phosphosulfate | intracellular | 2.7.7.4 | BMQ_4930 or MetaCyc_GHSY_4930_MONOMER | -
3'-Phospho-5'-adenylyl sulfate 3'-phosphohydrolase | H2O + 3'-phosphoadenosine-5'-phosphosulfate <=> adenosine 5'-phosphosulfate + phosphate | intracellular | 3.1.3.7 | BMQ_4929 | -
ADP:sulfate adenylyltransferase | H(+) + sulfate + ADP <=> adenosine 5'-phosphosulfate + phosphate | intracellular | 2.7.7.5 | BMQ_4930 | -
Adenylylsulfate sulfohydrolase | H2O + adenosine 5'-phosphosulfate <=> 2 H(+) + AMP + sulfate | intracellular | 3.6.2.1 | BMQ_4930 | -
Hydrogen-sulfide:ferredoxin oxidoreductase | 8 H(+) + 3 reduced ferredoxin + HSO(3)(-) <=> 3 oxidized ferredoxin + 3 H2O + hydrogen sulfide | intracellular | 1.8.7.1 | BMQ_3096 or BMQ_3097 | -
hydrogen-sulfide:acceptor oxidoreductase | 3 H2O + hydrogen sulfide + an oxidized electron acceptor <=> 6 H(+) + AH2 + HSO(3)(-) | intracellular | 1.8.99.1 | BMQ_3096 or BMQ_3097 | -
thiosulfate:cyanide sulfurtranserase | H(+) + hydrogen cyanide + trioxidosulfanidosulfate(1-) <=> H(+) + isothiocyanic acid + HSO(3)(-) | intracellular | 2.8.1.1 | MetaCyc_GHSY_1973_MONOMER | -
Succinyl-CoA:L-homoserine O-succinyltransferase | CoA + O-succinyl-L-homoserinate(1-) <=> L-homoserine zwitterion + succinyl-CoA(5-) | intracellular | 2.3.1.46 | BMQ_1981 | -

Genes: BMQ_4930, MetaCyc_GHSY_4930_MONOMER, BMQ_4929, MetaCyc_GHSY_4929_MONOMER, BMQ_1415, BMQ_1886, BMQ_0094, BMQ_4595, BMQ_4840, MetaCyc_GHSY_94_MONOMER, MetaCyc_GHSY_4840_MONOMER, BMQ_0114, MetaCyc_GHSY_114_MONOMER, BMQ_1981, BMQ_3320, BMQ_3408, MetaCyc_GHSY_3320_MONOMER, MetaCyc_GHSY_3408_MONOMER, BMQ_4932, MetaCyc_GHSY_4932_MONOMER, BMQ_3096, BMQ_3097, MetaCyc_GHSY_3096_MONOMER, MetaCyc_GHSY_3097_MONOMER, MetaCyc_GHSY_1973_MONOMER, MetaCyc_GHSY_872_MONOMER, MetaCyc_GHSY_2883_MONOMER, MetaCyc_GHSY_4713_MONOMER